One subsystem of EMBL GEMs Catonella morbi ATCC 51271, a genome-scale metabolic model of Catonella morbi ATCC 51271: 3 reactions and 2 genes.
The model file names no subsystems; reactions are grouped by the subsystem or pathway that their identifiers have in BiGG, VMH, KEGG or MetaCyc, so a group may be only a fragment of its pathway.

reaction | equation | compartment | EC | gene rule | PMID
Adenylate kinase (Inorganic triphosphate) | AMP + Inorganic triphosphate <=> ADP + Diphosphate | cytosol | 2.7.4.3 | WP_023353544.1 | -
CMP deaminase | CMP + H+ + H2O => Ammonium + UMP | cytosol | 3.5.4.12 | WP_023353928.1 | -
CTP synthase  NH3 | ATP + Ammonium + UTP => ADP + CTP + 2 H+ + Phosphate | cytosol | 6.3.4.2 | - | -

Subsystem: Nucleotide Metabolism